A KEGG organism pathway
Organism: Pseudomonas alvandae B21-020 (Prokaryotes > Bacteria > other Gammaproteobacteria > Pseudomonas)
Derived from the reference map by orthology, which does not show that the pathway is active here.

[Reaction sequence 1]
1) D-Glucose 1-phosphate => dTDP-glucose. dTTP + D-Glucose 1-phosphate <=> Diphosphate + dTDP-glucose (R02328, EC 2.7.7.24). Catalysed by glucose-1-phosphate thymidylyltransferase: rfbA (LOY40_01595).
2) dTDP-glucose => dTDP-4-oxo-6-deoxy-D-glucose. dTDP-glucose <=> dTDP-4-oxo-6-deoxy-D-glucose + H2O (R06513, EC 4.2.1.46). Catalysed by dTDP-glucose 4,6-dehydratase: rfbB (LOY40_01600).
3) dTDP-4-oxo-6-deoxy-D-glucose <=> dTDP-4-dehydro-beta-L-rhamnose (R06514, EC 5.1.3.13). Catalysed by dTDP-4-dehydrorhamnose 3,5-epimerase: rfbC (LOY40_01590), rfbC (LOY40_21015).
4) dTDP-4-dehydro-beta-L-rhamnose => dTDP-L-rhamnose. dTDP-L-rhamnose + NADP+ <=> dTDP-4-dehydro-beta-L-rhamnose + NADPH + H+ (R02777, EC 1.1.1.133). Catalysed by dTDP-4-dehydrorhamnose reductase: rfbD (LOY40_01585), LOY40_25795.

[Further reactions]
D-Glucose 1-phosphate <=> D-Glucose 6-phosphate (R08639, EC 5.4.2.2). Catalysed by phosphoglucomutase: pgm (LOY40_13290).
1D-myo-Inositol 3-phosphate => myo-Inositol. 1D-myo-Inositol 3-phosphate + H2O <=> myo-Inositol + Orthophosphate (R01187, EC 3.1.3.25). Catalysed by myo-inositol-1(or 4)-monophosphatase: suhB (LOY40_23715).
myo-Inositol => 2,4,6/3,5-Pentahydroxycyclohexanone. myo-Inositol + NAD+ <=> 2,4,6/3,5-Pentahydroxycyclohexanone + NADH + H+ (R01183, EC 1.1.1.18). Catalysed by myo-inositol 2-dehydrogenase / D-chiro-inositol 1-dehydrogenase: LOY40_15750, LOY40_11500.
D-Glucose => D-Glucose 6-phosphate. ATP + D-Glucose <=> ADP + D-Glucose 6-phosphate (R00299, EC 2.7.1.2). Catalysed by glucokinase: LOY40_22330.

[Compounds on the reference map, across all species]
D-Glucose; D-Glucose 6-phosphate; D-Glucose 1-phosphate; myo-Inositol; Streptomycin; dTDP-4-dehydro-beta-L-rhamnose; 2,4,6/3,5-Pentahydroxycyclohexanone; dTDP-glucose; Streptidine 6-phosphate; Streptomycin 6-phosphate; 1-Amino-1-deoxy-scyllo-inositol; Dihydrostreptomycin 6-phosphate; 1-Amino-1-deoxy-scyllo-inositol 4-phosphate; 1-Guanidino-1-deoxy-scyllo-inositol 4-phosphate; 1D-1-Guanidino-3-amino-1,3-dideoxy-scyllo-inositol; dTDP-L-rhamnose; dTDP-L-dihydrostreptose; 1D-myo-Inositol 3-phosphate; 1-Guanidino-1-deoxy-scyllo-inositol; 1D-1-Guanidino-1-deoxy-3-dehydro-scyllo-inositol; O-(1->4)-alpha-L-Dihydrostreptosyl-streptidine 6-phosphate; NDP-N-methyl-L-glucosamine; N1-Amidinostreptamine 6-phosphate; dTDP-4-oxo-6-deoxy-D-glucose

The pathway described above: Streptomycin biosynthesis - Pseudomonas alvandae B21-020
KEGG pathway pcas00521
Class: Metabolism > Biosynthesis of other secondary metabolites

Streptomycin is an aminocyclitol-aminoglycoside antibiotic produced by Streptomyces griseus. Streptomycin consists of aminocyclitol (streptidine), 6-deoxyhexose (streptose), and N-methyl-L-glucosamine moieties, which are formed by independent biosynthetic pathways. All of the moieties are derived from D-glucose. The streptidine moiety is synthesized via myo-inositol, which is then oxidized at C-1 and transaminated to give scyllo-inosamine. After phosphorylation, the compound is transamidinated by arginine. The same procedure is repeated at the C-3 position. The streptose moiety is made from D-glucose via a dTDP-glucose pathway. The exact biosynthetic route for the N-methyl-L-glucosamine moiety is unknown, though the biosynthetic gene cluster have been proposed.

[Modules complete in this genome]
dTDP-L-Rha biosynthesis, Glc-1P => dTDP-L-Rha (M00793)

[Related pathways]
Polyketide sugar unit biosynthesis
